Pyrimidine synthesis in Streptococcus mutans TCI 196
Subsystem of AGORA2 Streptococcus mutans TCI 196, a genome-scale metabolic model of Streptococcus mutans TCI 196, version 2.01. It holds 23 reactions and 29 genes.

1. Carbamoyl-Phosphate Synthase (Glutamine-Hydrolysing), EC 6.3.5.5
   2 ATP + L-glutamine + H2O + Bicarbonate => 2 ADP + Carbamoyl phosphate + L-glutamate + 2 H+ + phosphate  (cytosol)
   Genes: K9M_RS0103820 and K9M_RS0103825

2. aspartate carbamoyltransferase, EC 2.1.3.2
   L-aspartate + Carbamoyl phosphate => N-Carbamoyl-L-aspartate + H+ + phosphate  (cytosol)
   Genes: (K9M_RS0103815 or WP_019313586.1) or (K9M_RS0101060 or ptcA [WP_002282737.1])

3. Dihydroorotase, EC 3.5.2.3
   (S)-dihydroorotate + H2O <=> N-Carbamoyl-L-aspartate + H+  (cytosol)
   Genes: WP_002265059.1 or K9M_RS0105400

4. CTP Synthase (Glutamine), EC 6.3.4.2
   ATP + L-glutamine + H2O + UTP => ADP + CTP + L-glutamate + 2 H+ + phosphate  (cytosol)
   Genes: K9M_RS0100425 or (WP_002271220.1 or K9M_RS0101380)

5. dihydoorotic acid dehydrogenase (quinone8), EC 1.3.5.2
   (S)-dihydroorotate + Ubiquinone-8 => Orotate + Ubiquinol-8  (cytosol)
   Genes: (K9M_RS0102615 or K9M_RS0105455) and (WP_019313638.1 or K9M_RS0105460)

6. Orotidine-5-phosphate pyrophosphate phosphoribosyltransferase, EC 2.4.2.10
   Orotate + 5-Phospho-alpha-D-ribose 1-diphosphate => Orotidine 5-phosphate + Diphosphate  (cytosol)
   Genes: (K9M_RS0105445 or pyrE [WP_002263221.1]) or (purF [WP_002263130.1] or K9M_RS0100180)

7. Orotidine-5-Phosphate Decarboxylase, EC 4.1.1.23
   H+ + Orotidine 5-phosphate => CO2 + UMP  (cytosol)
   Genes: K9M_RS0105450 or WP_002273312.1

8. dihydroorotic acid (menaquinone-8), EC 1.3.5.2
   (S)-dihydroorotate + Menaquinone 8 => Menaquinol 8 + Orotate  (cytosol)
   Genes: (K9M_RS0105455 or K9M_RS0102615) and (K9M_RS0105460 or WP_019313638.1)

9. Uridine Kinase (ATP:Uridine), EC 2.7.1.213, 2.7.1.48
   ATP + Uridine => ADP + H+ + UMP  (cytosol)
   Genes: K9M_RS0106140 or udk [WP_002276314.1]

10. cytidine kinase (dCTP:Cytidine), EC 2.7.1.48
   Cytidine + dCTP => CMP + dCDP + H+  (cytosol)
   Genes: K9M_RS0106140

11. cytidine kinase (dUTP:Cytidine), EC 2.7.1.48
   Cytidine + dUTP => CMP + dUDP + H+  (cytosol)
   Genes: K9M_RS0106140

12. cytidine kinase (dATP:Cytidine), EC 2.7.1.48
   Cytidine + dATP => CMP + dADP + H+  (cytosol)
   Genes: K9M_RS0106140

13. cytidine kinase (dGTP:Cytidine), EC 2.7.1.48
   Cytidine + dGTP => CMP + dGDP + H+  (cytosol)
   Genes: K9M_RS0106140

14. cytidine kinase (dTTP:Cytidine), EC 2.7.1.48
   Cytidine + dTTP => CMP + dTDP + H+  (cytosol)
   Genes: K9M_RS0106140

15. uridine kinase (GTP:Uridine), EC 2.7.1.48
   GTP + Uridine => GDP + H+ + UMP  (cytosol)
   Genes: K9M_RS0106140 or udk [WP_002276314.1]

16. uridine kinase (ITP:Uridine), EC 2.7.1.48
   ITP(3-) + Uridine => H+ + IDP(3-) + UMP  (cytosol)
   Genes: K9M_RS0106140 or udk [WP_002276314.1]

17. uridine kinase (UTP:Uridine), EC 2.7.1.48
   Uridine + UTP => H+ + UDP + UMP  (cytosol)
   Genes: K9M_RS0106140

18. uridine kinase (dCTP:Uridine), EC 2.7.1.48
   dCTP + Uridine => dCDP + H+ + UMP  (cytosol)
   Genes: K9M_RS0106140

19. uridine kinase (dUTP:Uridine), EC 2.7.1.48
   dUTP + Uridine => dUDP + H+ + UMP  (cytosol)
   Genes: K9M_RS0106140

20. uridine kinase (dATP:Uridine), EC 2.7.1.48
   dATP + Uridine => dADP + H+ + UMP  (cytosol)
   Genes: K9M_RS0106140

21. uridine kinase (dGTP:Uridine), EC 2.7.1.48
   dGTP + Uridine => dGDP + H+ + UMP  (cytosol)
   Genes: K9M_RS0106140

22. uridine kinase (dTTP:Uridine), EC 2.7.1.48
   dTTP + Uridine => dTDP + H+ + UMP  (cytosol)
   Genes: K9M_RS0106140

23. yUMP synthetase, EC 4.2.1.70
   alpha-D-Ribose 5-phosphate + uracil <=> H2O + Pseudouridine 5-phosphate  (cytosol)
   Genes: (K9M_RS0105125 and K9M_RS0100385) or (unknown gene and K9M_RS0103795 and unknown gene and (K9M_RS0107630 or I6L88_RS01220 [WP_002265736.1]) and K9M_RS0102810 and unknown gene)

Genes: K9M_RS0103815, WP_019313586.1, K9M_RS0101060, ptcA, K9M_RS0103820, K9M_RS0103825, K9M_RS0100425, WP_002271220.1, K9M_RS0101380, K9M_RS0102615, K9M_RS0105455, WP_019313638.1, K9M_RS0105460, WP_002265059.1, K9M_RS0105400, K9M_RS0105450, WP_002273312.1, K9M_RS0105445, pyrE, purF, K9M_RS0100180, K9M_RS0106140, udk, K9M_RS0105125, K9M_RS0100385, K9M_RS0103795, K9M_RS0107630, I6L88_RS01220, K9M_RS0102810